AA1 (Toepfer-Lab/C7-maize-syncom): Heavy Metal Tolerance
Organism: an organism or community that the file does not name
5 reactions and 4 genes.
The model file names no subsystems; reactions are grouped by the subsystem or pathway that their identifiers have in BiGG, VMH, KEGG or MetaCyc, so a group may be only a fragment of its pathway.

- Cadmium [cytosol] + H+ [periplasm] -> Cadmium [extracellular space] + H+ [cytosol]. Cadmium  Cd2  transport out via proton antiport  cytosolexternal, encoded by WP_079222046.1 and WP_079224307.1.
- Cadmium [periplasm] + H+ [periplasm] -> Cadmium [extracellular space] + H+ [cytosol]. Cadmium  Cd2  transport out via proton antiport  periplasmexternal, encoded by WP_079222046.1 and WP_079224307.1.
- Copper [cytosol] + H+ [periplasm] + Potassium [periplasm] -> Copper [periplasm] + H+ [cytosol] + Potassium [cytosol]. Copper  Cu2  transport out via proton antiport  periplasm, encoded by WP_079221189.1.
- H+ [periplasm] + Zinc [cytosol] -> H+ [cytosol] + Zinc [extracellular space]. Zinc  Zn2  transport out via proton antiport  cytosolexternal, encoded by (WP_079222046.1 and WP_079224307.1) or (WP_079222046.1 and WP_079224303.1 and WP_079224307.1).
- H+ [periplasm] + Zinc [periplasm] -> H+ [cytosol] + Zinc [extracellular space]. Zinc  Zn2  transport out via proton antiport  periplasmexternal, encoded by (WP_079222046.1 and WP_079224307.1) or (WP_079222046.1 and WP_079224303.1 and WP_079224307.1).

Genes: WP_079222046.1, WP_079224307.1, WP_079221189.1, WP_079224303.1